One subsystem of Lactobacillus reuteri strain 601f (Tjmoutinho/Lactobacillus), a genome-scale metabolic model of Limosilactobacillus reuteri: 3 reactions and 3 genes.
The model file names no subsystems; reactions are grouped by the subsystem or pathway that their identifiers have in BiGG, VMH, KEGG or MetaCyc, so a group may be only a fragment of its pathway.

1. 2-phenylacetamide amidohydrolase, EC 3.5.1.4
   H2O + H+ + 2-Phenylacetamide ⇌ NH3 + PACT  (cytosol)
   Genes: 1598_._322_._peg_._413

2. acetaldehyde:NAD+ oxidoreductase (CoA-acetylating), EC 1.2.1.10
   NAD + CoA + Acetaldehyde ⇌ NADH + Acetyl-CoA + H+  (cytosol)
   Genes: 1598_._322_._peg_._1651

3. (S)-3-hydroxyacyl-CoA:NAD+ oxidoreductase, EC 1.1.1.157, 1.1.1.35
   NAD + 4 H+ + (3S)-3-Hydroxyadipyl-CoA ⇌ NADH + 3-Oxoadipyl-CoA  (cytosol)
   Genes: 1598_._322_._peg_._1960 or 1598_._322_._peg_._1960

Subsystem: Phenylalanine metabolism